Vibrio natriegens (jmcamza/biotech-strains-gems): Xylan Metabolism
Organism: Vibrio natriegens
4 reactions and 2 genes.
The model file names no subsystems; reactions are grouped by the subsystem or pathway that their identifiers have in BiGG, VMH, KEGG or MetaCyc, so a group may be only a fragment of its pathway.

1. Alpha-glucuronidase, de-branching xylan (GLCURS1)
   H2O + Xylan (4 backbone units, 1 glcur side chain) ⇌ D-Glucuronate + Xylotetraose  (cytosol)

2. Exo-xylosidase (XYLOS1)
   3 H2O + Xylotetraose ⇌ 4 D-Xylose  (cytosol)
   Genes: WP_065302331.1 or WP_065303876.1

3. Exo-xylosidase (XYLOS2)
   2 H2O + Xylotriose ⇌ 3 D-Xylose  (cytosol)
   Genes: WP_065302331.1 or WP_065303876.1

4. Exo-xylosidase (XYLOS3)
   H2O + Xylobiose ⇌ 2 D-Xylose  (cytosol)
   Genes: WP_065302331.1 or WP_065303876.1